# De Novo Triacylglycerol Biosynthesis TG(8:0/i-12:0/i-14:0) (SMP0106584, PW107625)

Organism: Rattus norvegicus
Category: Metabolic

## Summary
A triglyceride (TG, triacylglycerol, TAG, or triacylglyceride) is an ester derived from glycerol and three fatty acids. Triglycerides are the main constituents of body fat in humans and other animals, as well as vegetable fat. They are also present in the blood to enable the bidirectional transference of adipose fat and blood glucose from the liver, and are a major component of human skin oils (Wikipedia). De novo biosynthesis of triglycerides is also known as the phosphatidic acid pathway, and it is mainly associated with the liver and adipose tissue. All membrane-localized enzymes are coloured dark green in the image. First, dihydroxyacetone phosphate (or glycerone phosphate) from glycolysis is used by the cytosolic enzyme glycerol-3-phosphate dehydrogenase [NAD(+)] to synthesize sn-glycerol 3-phosphate. Second, the mitochondrial outer membrane enzyme glycerol-3-phosphate acyltransferase esterifies an acyl-group to the sn-1 position of sn-glycerol 3-phosphate to form 1-acyl-sn-glycerol 3-phosphate (lysophosphatidic acid or LPA). The next three steps are localized to the endoplasmic reticulum membrane. The enzyme 1-acyl-sn-glycerol-3-phosphate acyltransferase converts LPA into phosphatidic acid (1,2-diacyl-sn-glycerol 3-phosphate) by esterifying an acyl-group to the sn-2 position of the glycerol backbone. Next, magnesium-dependent phosphatidate phosphatase catalyzes the conversion of phosphatidic acid into diacylglycerol. Last, the enzyme diacylglycerol O-acyltransferase synthesizes triacylglycerol from diacylglycerol and a fatty acyl-CoA.

## Proteins
Glycerol-3-phosphate dehydrogenase [NAD(+)] (Gpd1l, D3ZAP9); Glycerol-3-phosphate acyltransferase 2, mitochondrial (Gpat2, D3ZI76); 1-acylglycerol-3-phosphate O-acyltransferase 1; Lipin 2; Diacylglycerol O-acyltransferase 1 (Dgat1, Q9ERM3)

## Metabolites
Coenzyme A; DG(8:0/i-12:0/0:0); Dihydroxyacetone phosphate; Glycerol 3-phosphate; Hydrogen Ion; Isododecanoyl-CoA; Isotetradecanoyl-CoA; LPA(8:0/0:0); NAD; NADH; Octanoyl-CoA; PA(8:0/i-12:0); Phosphate; TG(8:0/i-12:0/i-14:0); Water

## Reactions and transport
1. NADH + Dihydroxyacetone phosphate + Hydrogen Ion => NAD + Glycerol 3-phosphate; catalysed by Glycerol-3-phosphate dehydrogenase [NAD(+)], cytoplasmic (Gpd1l)
2. Octanoyl-CoA + Glycerol 3-phosphate => Coenzyme A + LPA(8:0/0:0); catalysed by Glycerol-3-phosphate acyltransferase 2, mitochondrial (Gpat2)
3. Transport: LPA(8:0/0:0) [Mitochondrial Outer Membrane] => LPA(8:0/0:0) [Endoplasmic Reticulum Membrane]
4. LPA(8:0/0:0) + Isododecanoyl-CoA => Coenzyme A + PA(8:0/i-12:0); catalysed by 1-acylglycerol-3-phosphate O-acyltransferase 1
5. Water + PA(8:0/i-12:0) => DG(8:0/i-12:0/0:0) + Phosphate; catalysed by Lipin 2
6. Isotetradecanoyl-CoA + DG(8:0/i-12:0/0:0) => Coenzyme A + TG(8:0/i-12:0/i-14:0); catalysed by Diacylglycerol O-acyltransferase (Dgat1)

## Linked pathways
Glycolysis via Dihydroxyacetone phosphate